One subsystem of Lactobacillus paracasei subsp. paracasei Lpp71 (Tjmoutinho/Lactobacillus), a genome-scale metabolic model of Lacticaseibacillus paracasei subsp. paracasei Lpp71: 6 reactions and 1 gene.
The model file names no subsystems; reactions are grouped by the subsystem or pathway that their identifiers have in BiGG, VMH, KEGG or MetaCyc, so a group may be only a fragment of its pathway.

reaction | equation | compartment | EC | gene rule | PMID
Hexanoyl-CoA:acetyl-CoA C-acyltransferase | Acetyl-CoA + Hexanoyl-CoA ⇌ CoA + 3-Oxooctanoyl-CoA | cytosol | 2.3.1.16 | 1256207_._3_._peg_._2295 | -
Octanoyl-CoA:acetyl-CoA C-acyltransferase | Acetyl-CoA + Octanoyl-CoA ⇌ CoA + 3-Oxodecanoyl-CoA | cytosol | 2.3.1.16 | 1256207_._3_._peg_._2295 | -
myristoyl-CoA:acetylCoA C-myristoyltransferase | Acetyl-CoA + Myristoyl-CoA ⇌ CoA + 3-Oxopalmitoyl-CoA | cytosol | 2.3.1.155, 2.3.1.16 | 1256207_._3_._peg_._2295 | -
Decanoyl-CoA:acetyl-CoA C-acyltransferase | Acetyl-CoA + Decanoyl-CoA ⇌ CoA + 3-Oxododecanoyl-CoA | cytosol | 2.3.1.16 | 1256207_._3_._peg_._2295 | -
butanoyl-CoA:acetyl-CoA C-butanoyltransferase | Acetyl-CoA + Butyryl-CoA ⇌ CoA + 3-Oxohexanoyl-CoA | cytosol | 2.3.1.16, 2.3.1.9 | 1256207_._3_._peg_._2295 or 1256207_._3_._peg_._2295 | -
Lauroyl-CoA:acetyl-CoA C-acyltransferase | Acetyl-CoA + Lauroyl-CoA ⇌ CoA + 3-Oxotetradecanoyl-CoA | cytosol | 2.3.1.16 | 1256207_._3_._peg_._2295 | -

Subsystem: Fatty acid elongation